AGORA2 Campylobacter coli 132 6: Sulfur metabolism
Organism: Campylobacter coli 132 6
10 reactions and 9 genes.

1. S-Alkyl-L-cysteine S-oxide alkyl-sulfenate-lyase (ACOASL)
   S-Alkyl-L-cysteine S-oxide <=> 2-aminoacrylic acid + Alkyl sulfenate  (cytosol)
   Genes: WP_002780461.1 or CCO5_RS07590

2. thiol-containing-reductant:hydroperoxide oxidoreductase (H2O2OR)
   2 Aryl thiol + Hydroperoxide <=> H2O + alcohol + Oxidized thiol-containing reductant (R-S-S-R)  (cytosol)
   Genes: bcp [WP_002778035.1] or WP_002813309.1

3. 2-mercaptoethanesulfonate,acetoacetate:NADP+ oxidoreductase (MESAAOR)
   Acetoacetate + Coenzyme M + NADP+ <=> CO2 + NADPH + 2-(2-Oxopropylthio)ethanesulfonate  (cytosol)
   Genes: trxB [WP_002785476.1]

4. Sulfoacetaldehyde acetyltransferase (SACALDACT), EC 2.3.3.15
   phosphate + Sulfoacetaldehyde => Acetyl phosphate + H+ + Sulfite  (cytosol)
   Genes: CCO5_RS03600

5. AMP,sulfite:(FAD) oxidoreductase (AMPSO3OX), EC 1.8.99.2
   AMP + FAD + 2 H+ + Sulfite <=> 5-adenylyl sulfate(2-) + FADH2  (cytosol)

6. Sulfite reductase (ferredoxin), irreversible (FXXRDOi)
   3 Reduced ferredoxin + 2 H+ + Sulfite => 3 Oxidized ferredoxin + 3 H2O + Hydrogen sulfide  (cytosol)

7. Thiosulfate thiol sulfurtransferase (TSULST)
   2 Reduced glutathione + thiosulfate(2-) <=> Oxidized glutathione + Hydrogen sulfide + Sulfite  (cytosol)
   Genes: CCO5_RS01670

8. sulfite reductase (NADPH2) (SULRi), EC 1.8.1.2
   5 H+ + 3 NADPH + Sulfite => 3 H2O + Hydrogen sulfide + 3 NADP+  (cytosol)

9. sulfur:oxygen oxidoreductase (hydrogen-sulfide- and sulfite-forming) (SOOR)
   4 H2O + O2 + 4 Sulfur => 2 Hydrogen sulfide + 4 H+ + 2 Sulfite  (cytosol)

10. Thioredoxin reductase (EC 1.8.1.9) (TRDRr)
   H+ + NADPH + Oxidized thioredoxin <=> NADP+ + Reduced thioredoxin  (cytosol)
   Genes: CCO5_RS05045 or CCO5_RS02960

Genes: WP_002780461.1, CCO5_RS07590, bcp, WP_002813309.1, trxB, CCO5_RS03600, CCO5_RS05045, CCO5_RS02960, CCO5_RS01670